stachyose degradation in Streptococcus anginosus C238
Subsystem of Generated by homology with MetaCyc database (JunGeng/Microbiota-D3), a genome-scale metabolic model of Streptococcus anginosus C238. It holds 3 reactions and 4 genes.

- alpha-D-glucopyranose 1-phosphate + H+ + UTP <=> UDP-alpha-D-glucose + diphosphate in the system. UTP-glucose-1-phosphate uridylyltransferase;UTP--glucose-1-phosphate uridylyltransferase;UDP-glucose pyrophosphorylase;UTPmdashglucose-1-phosphate uridylyltransferase;UTP:glucose-1-phosphate uridylyltransferase;UDP-galactose/glucose pyrophosphorylase;UDP-D-glucose pyrophosphorylase (EC 2.7.7.64, 2.7.7.9), encoded by WP_003036560.1. PMID 16829585.
- UDP-alpha-D-glucose <=> UDP-alpha-D-galactose in the system. UDP-glucose 4-epimerase;UDP-galactose 4-epimerase;UDP-D-glucose/UDP-D-galactose 4-epimerase;UDP-glucose-4-epimerase (EC 5.1.3.2), encoded by WP_003037295.1 or WP_004225065.1.
- alpha-D-galactopyranose + ATP <=> ADP + alpha-D-galactose 1-phosphate + H+ in the system. galactokinase (EC 2.7.1.6), encoded by WP_003036724.1.

Genes: WP_003036560.1, WP_003036724.1, WP_003037295.1, WP_004225065.1